One subsystem of C_difficile_630 (cumbof/muODE), a genome-scale metabolic model of an organism or community that the file does not name: 22 reactions and 2 genes.

- CoA + 3-Oxoadipyl-CoA → Acetyl-CoA + Succinyl-CoA in the cytosol. Succinyl-CoA:acetyl-CoA C-acyltransferase (EC 2.3.1.16, 2.3.1.9), encoded by NC_009089_1_1085 or NC_009089_1_2769.
- 2 Acetyl-CoA ⇌ CoA + Acetoacetyl-CoA in the cytosol. Acetyl-CoA:acetyl-CoA C-acetyltransferase (EC 2.3.1.16, 2.3.1.9), encoded by NC_009089_1_1085 or NC_009089_1_2769.
- Acetyl-CoA + Propionyl-CoA ⇌ CoA + 2-Methylacetoacetyl-CoA in the cytosol. acetyl-CoA:propanoyl-CoA 2-C-acetyltransferase (EC 2.3.1.16, 2.3.1.9), encoded by NC_009089_1_1085 or NC_009089_1_2769.
- Acetyl-CoA + Butyryl-CoA ⇌ CoA + 3-Oxohexanoyl-CoA in the cytosol. butanoyl-CoA:acetyl-CoA C-butanoyltransferase (EC 2.3.1.16, 2.3.1.9), encoded by NC_009089_1_1085 or NC_009089_1_2769.
- Acetyl-CoA + Octanoyl-CoA ⇌ CoA + 3-Oxodecanoyl-CoA in the cytosol. Octanoyl-CoA:acetyl-CoA C-acyltransferase (EC 2.3.1.16, 2.3.1.9), encoded by NC_009089_1_1085 or NC_009089_1_2769.
- Acetyl-CoA + Myristoyl-CoA ⇌ CoA + 3-Oxopalmitoyl-CoA in the cytosol. myristoyl-CoA:acetylCoA C-myristoyltransferase (EC 2.3.1.16, 2.3.1.9), encoded by NC_009089_1_1085 or NC_009089_1_2769.
- Acetyl-CoA + Decanoyl-CoA ⇌ CoA + 3-Oxododecanoyl-CoA in the cytosol. Decanoyl-CoA:acetyl-CoA C-acyltransferase (EC 2.3.1.16, 2.3.1.9), encoded by NC_009089_1_1085 or NC_009089_1_2769.
- Acetyl-CoA + Hexanoyl-CoA ⇌ CoA + 3-Oxooctanoyl-CoA in the cytosol. Hexanoyl-CoA:acetyl-CoA C-acyltransferase (EC 2.3.1.16, 2.3.1.9), encoded by NC_009089_1_1085 or NC_009089_1_2769.
- CoA + Benzoyl acetyl-CoA ⇌ H+ + Acetyl-CoA + Benzoyl-CoA in the cytosol. rxn03796 (EC 2.3.1.16, 2.3.1.9), encoded by NC_009089_1_1085 or NC_009089_1_2769.
- Acetyl-CoA + Acyl-CoA ⇌ CoA + 3-Oxoacyl-CoA in the cytosol. Acyl-CoA:acetyl-CoA C-acyltransferase (EC 2.3.1.16, 2.3.1.9), encoded by NC_009089_1_1085 or NC_009089_1_2769.
- Acetyl-CoA + Lauroyl-CoA ⇌ CoA + 3-Oxotetradecanoyl-CoA in the cytosol. Lauroyl-CoA:acetyl-CoA C-acyltransferase (EC 2.3.1.16, 2.3.1.9), encoded by NC_009089_1_1085 or NC_009089_1_2769.
- Acetyl-CoA + OPC6-CoA ⇌ CoA + 3-Oxo-OPC8-CoA in the cytosol. rxn07681 (EC 2.3.1.16, 2.3.1.9), encoded by NC_009089_1_1085 or NC_009089_1_2769.
- Acetyl-CoA + OPC4-CoA ⇌ CoA + 3-Oxo-OPC6-CoA in the cytosol. rxn07685 (EC 2.3.1.16, 2.3.1.9), encoded by NC_009089_1_1085 or NC_009089_1_2769.
- Acetyl-CoA + (+)-7-Isojasmonic acid CoA ⇌ CoA + 3-Oxo-OPC4-CoA in the cytosol. rxn07689 (EC 2.3.1.16, 2.3.1.9), encoded by NC_009089_1_1085 or NC_009089_1_2769.
- Acetyl-CoA + (4Z,7Z,10Z,13Z,16Z,19Z)-Docosahexaenoyl-CoA ⇌ CoA + (6Z,9Z,12Z,15Z,18Z,21Z)-3-Oxotetracosahexa-6,9,12,15,18,21-enoyl-CoA in the cytosol. rxn07727 (EC 2.3.1.16, 2.3.1.9), encoded by NC_009089_1_1085 or NC_009089_1_2769.
- Acetyl-CoA + (4Z,7Z,10Z,13Z,16Z)-Docosapentaenoyl-CoA ⇌ CoA + (6Z,9Z,12Z,15Z,18Z)-3-Oxotetracosapenta-6,9,12,15,18-enoyl-CoA in the cytosol. rxn07743 (EC 2.3.1.16, 2.3.1.9), encoded by NC_009089_1_1085 or NC_009089_1_2769.
- CoA + 7-Methyl-3-oxo-6-octenoyl-CoA ⇌ Acetyl-CoA + 5-Methylhex-4-enoyl-CoA in the cytosol. 7-methyl-3-oxo-6-octenoyl-CoA:acetyl-CoA C-acyltransferase (EC 2.3.1.16, 2.3.1.9), encoded by NC_009089_1_1085 or NC_009089_1_2769.
- CoA + 5-Methyl-3-oxo-4-hexenoyl-CoA ⇌ H+ + Acetyl-CoA + Dimethylacryloyl-CoA in the cytosol. 3-methylcrotonyl-CoA:acetyl-CoA C-acyltransferase (EC 2.3.1.16, 2.3.1.9), encoded by NC_009089_1_1085 or NC_009089_1_2769.
- Isopentenyldiphosphate ⇌ DMAPP in the cytosol. Isopentenyl-diphosphate delta3-delta2-isomerase (EC 5.3.3.2), no gene assigned.
- CoA + 3alpha,7alpha-Dihydroxy-5beta-24-oxocholestanoyl-CoA → Propionyl-CoA + Chenodeoxyglycocholoyl-CoA in the cytosol. acetyl-CoA C-acyltransferase, putative / 3-ketoacyl-CoA thiolase, putative (EC 2.3.1.16, 2.3.1.9), encoded by NC_009089_1_1085 or NC_009089_1_2769.
- CoA + 3-Oxostearoyl-CoA → H+ + Acetyl-CoA + Palmitoyl-CoA in the cytosol. 3-ketoacyl-CoA thiolase (EC 2.3.1.16, 2.3.1.9), encoded by NC_009089_1_1085 or NC_009089_1_2769.
- Isopentenyl phosphate ⇌ DMAP in the cytosol. Isopentenyl phosphate isomerase (EC 5.3.3.2), no gene assigned.

Subsystem: mevalonate pathway II (archaea)